BiGGr 562_46200: Exchange and demand reactions
Organism: Escherichia coli (genome 562.46200)
337 reactions.

Boundary reactions, extracellular space, both ways: hydrogenphosphate; carbon dioxide; iron(3+); hydron; manganese(2+); iron(2+); D-glucopyranose; zinc(2+); magnesium(2+); cob(I)alamin(1-); calcium(2+); nickel(2+); copper(2+); selenate; cobalt(2+); water; molybdate; sulfate; ammonium; potassium(1+); sodium(1+); chloride; dioxygen; tungstate; selenite(2-).
Boundary reactions, extracellular space, leaves the system: L-methionine; L-methionine (S)-S-oxide; N-acetyl-D-glucosamine; cellobiose; (R)-carnitine; hypoxanthine; L-isoleucine zwitterion; choline; (S)-lactate; L-leucine zwitterion; D-gluconate; nitrate; L-ornithinium(1+); L-glutamine; L-proline; glycerol; D-mannopyranose; adenine; gamma-aminobutyric acid; acetate; 2-oxoglutarate(2-); L-alanine; L-argininium(1+); L-aspartate(1-); pyruvate; succinate(2-); thymidine; D-ribofuranose; L-tyrosine; cytidine; 2'-deoxycytidine; fumarate(2-); D-glucitol; L-glutamate(1-); guanine; biotinate; 1,4-butanediammonium; spermidine(3+); thymine; xanthosine; 1-(5-hydroxy-2-oxo-2,3-dihydroimidazol-4-yl)urea; uracil; L-valine zwitterion; 7H-xanthine; 2'-deoxyguanosine; aldehydo-L-arabinose; beta-D-fructofuranose; alpha-D-galactose; D-xylopyranose; 2'-deoxyuridine; formate; glycine; dihydrogen; L-lysinium(1+); L-serine; thiamine(1+); L-tryptophan zwitterion; 2'-deoxyinosine; FMN; glutathione disulfide(2-); trimethylamine N-oxide; acetaldehyde; melibiose; sucrose; alpha,alpha-trehalose; palmitoleate; (R)-lactate; myristoleate; hydrogen sulfide; glutathionate(1-); meso-2,6-diaminopimelic acid dizwitterion; N-acetyl-beta-neuraminate; adenosine 5'-monophosphate(2-); dihydroxyacetone; alpha-L-fucose; D-Methionine; L-tartrate(2-); taurine; Maltopentaose; D-glyceraldehyde; D-glucopyranuronate; NMN(-); carbamimidic acid; beta-D-fructofuranose 6-phosphate(2-); L-rhamnopyranose; tetradecanoate; glycolate; D-glucopyranose 6-phosphate(2-); 2-dehydro-3-deoxy-D-gluconate; S-methyl-L-methionine; galactarate(2-); L-idonate; 3H-indole; trans-3-coumarate; acetoacetate; N-acetyl-D-mannosamine; aldehydo-D-galacturonate; adenosine; inosine; sn-glycerol 3-phosphate(2-); butyrate; lactose; octadecanoate; nicotinate; 2'-deoxyadenosine; D-serine; alpha-D-glucosamine 6-phosphate(1-); cadaverine(2+); oleate; cyanate; D-galactonate; glycine betaine; sulfite; L-ascorbic acid; beta-alanine; agmatinium(2+); myo-inositol hexakisphosphate(12-); hydrogenphosphite; hexanoate; L-lyxopyranose; N-Acetylmuramate; decanoate; aldehydo-D-allose; octanoate; 4-(trimethylammonio)butanoate; L-xylulose; GDP(3-); GTP(4-); trimethylammonium; D-fructofuranuronate; Maltotriose; cobinamide; Aerobactin; Coprogen; methane; cobamamide; propionate; nitric oxide; Flavin adenine dinucleotide oxidized; methanol; Fe(III)dicitrate; Fe(III)hydroxamate; Ferrichrome; Fe-enterobactin; Generic ferrioxamine-Fe-III; 3'-AMP(2-); guanosine 3'-monophosphate(2-); 3'-UMP(2-); D-glycerate; (enterobacterial common antigen)x4 core oligosaccharide lipid A.
Boundary reactions, extracellular space, leaves the system: (R)-malate(2-); mercury(2+); ferroheme b(2-); methanesulfonate; 2',3'-cyclic AMP(1-); 2',3'-cyclic GMP(1-); 2',3'-cyclic UMP(1-); sulfonatoacetate; butane-1-sulfonate; ethanesulfonate; tyraminium; IMP(2-); Fe(III)hydoxamate, unloaded; 2,3-diaminopropionate; cadmium(2+); enterobactin; Ferrichrome minus Fe(III); L-cysteinylglycine zwitterion; N,N'-diacetylchitobiose; guanosine 5'-monophosphate(2-); hydrogen peroxide; uridine 5'-monophosphate(2-); pyridoxaminium(1+); fructosyllysine(1+); Phosphoethanolamine KDO(2)-lipid (A); Hepta-acylated core oligosaccharide lipid A (E. coli); ethanolaminium(1+); hexadecanoate; D-glucarate(2-); D-alanine; D-mannitol; maltose; (R)-pantothenate; L-asparagine; citrate(3-); (S)-malate(2-); nitrite; 2-ammonio-2-deoxy-D-glucopyranose; myo-inositol; L-phenylalanine zwitterion; L-threonine zwitterion; uridine; dodecanoate; D-ribofuranose 5-phosphate(2-); glycerol 2-phosphate(2-); Hepta-acylated KDO(2)-lipid (A); cytidine 5'-monophosphate(2-); Maltohexaose; cytosine; ethanol; glycerophosphatidylethanolamine; phenylacetaldehyde; L-histidine zwitterion; dimethyl sulfoxide; (S)-propane-1,2-diol; 3-phenylpropionate; N-acetyl-alpha-D-glucosamine 1-phosphate(2-); galactitol; 1-phosphonato-alpha-D-glucuronate(3-); O-phosphonato-L-threonine(2-); formaldehyde; pyridoxine; N-acetyl-alpha-D-galactosamine; sulfur dioxide; dimethyl sulfide; N-acetyl-alpha-D-galactosamine 1-phosphate(2-); hydrogen cyanide; O(4)-phosphonatotyrosine(2-); UDP-N-acetyl-alpha-D-glucosamine(2-); UDP-N-acetyl-alpha-D-galactosamine(2-); UDP-alpha-D-glucose(2-); UDP-alpha-D-galactose(2-); UDP-alpha-D-glucuronate(3-); 1,4-alpha-D-glucan; O-phosphonato-L-serine(2-); 5'-xanthylate(2-); 2'-deoxyadenosine 5'-monophosphate(2-); 2'-deoxyinosine 5'-phosphate(2-); isethionate; arsenite(3-); thiocyanate; Ferric 2,3-dihydroxybenzoylserine; Ferroxamine minus Fe(3); choline alfoscerate; sn-glycero-3-phosphoglycerol(1-); 1-(sn-glycero-3-O-phosphonato)-1D-myo-inositol; sn-glycero-3-phosphoserine(1-); 2-phenylethanaminium; 3,4-dihydroxyphenylacetaldehyde; L-cysteine zwitterion; guanosine; orotate; 2-(alpha-D-mannosyl)-D-glycerate; L-methionine (R)-S-oxide; 2'-deoxyguanosine 5'-monophosphate(2-); (4-hydroxyphenyl)acetaldehyde; 3-(3-hydroxyphenyl)propanoate; alpha-D-mannose 6-phosphate(2-); Thiosulfate; dinitrogen oxide; Maltotetraose; D-alanyl-D-alanine zwitterion; dTMP(2-); (R)-lipoic acid; pyridoxal; D-glucopyranose 1-phosphate(2-); L-prolinylglycine zwitterion; beta-D-galactose; dUMP(2-); (R)-propane-1,2-diol; superoxide; alpha-D-galactose 1-phosphate(2-); 2'-deoxycytosine 5'-monophosphate(2-); 2',3'-cyclic CMP(1-); 3'-CMP(2-); 7H-purine-2,6,8-triol; shikimate; Coprogen unloaded (no Fe(III)); silver(1+); D-cysteine zwitterion; O-acetyl-L-serine; copper(1+); aerobactinate(3-); dopaminium(1+); D-tartrate(2-); L-galactonate; L-homoserine; (S)-carnitine; L-alanine-D-glutamate-meso-2,6-diaminoheptanedioate-D-alanine; 5-dehydro-D-gluconate; L-alanine-D-glutamate-meso-2,6-diaminoheptanedioate; psicosyllysine(1+); N-Acetyl-D-glucosamine(anhydrous)N-Acetylmuramic acid; propanal; L-alanyl-D-glutamate(1-); S-methyl-5-thio-D-ribofuranose; L-alanyl-L-glutamate(1-); tetracycline zwitterion; minocycline zwitterion; hydroquinone O-beta-D-glucopyranoside; D-xylonate; (2R,4S)-2-methyltetrahydrofuran-2,3,3,4-tetrol; doxorubicin; 3-sulfopropanediol(1-); caesium(1+); Fusidic acid; methylphosphonate(1-); chloramphenicol; novobiocin; 2-deoxy-D-glucopyranose.
Boundary reactions, extracellular space, leaves the system: 6-sulfo-alpha-D-quinovose(1-); N-(4-aminobenzoyl)-L-glutamate; rifampicin; 1-O-methyl-Beta-D-glucuronate; (-)-quinic acid; 3-hydroxypropionate.
Boundary reactions, cytosol, leaves the system: S-adenosyl-4-methylthio-2-oxobutanoate; 5-deoxy-D-ribose; oxamate; ammonioacetaldehyde; p-cresol; (2R,4S)-2-methyltetrahydrofuran-2,3,3,4-tetrol.